Path2Models BMID000000140459: Biotin metabolism
Organism: Bifidobacterium longum (strain NCC 2705)
4 reactions and 2 genes.
The model assigns no subsystems; reactions are grouped by the KEGG pathway of their KEGG reaction, so a group may be only a fragment of its pathway. Arrows are two-way because the pipeline did not curate directions.

- H(+) + AMP + Holo-[carboxylase] <=> biotinyl-5'-AMP + Apo-[carboxylase] in the intracellular. Biotinyl-5'-AMP:apo-[carboxylase] ligase (AMP-forming) (EC 6.3.4.10, 6.3.4.11, 6.3.4.15, 6.3.4.9), encoded by BL1533.
- H(+) + ATP + biotin <=> diphosphate(3-) + biotinyl-5'-AMP in the intracellular. biotin:CoA ligase (AMP-forming) (EC 6.2.1.11, 6.3.4.10, 6.3.4.11, 6.3.4.15, 6.3.4.9), encoded by BL1533.
- H(+) + NADPH + 3-Ketoglutaryl-[acp] methyl ester <=> NADP(+) + 3-Hydroxyglutaryl-[acp] methyl ester in the intracellular. 3-hydroxyglutaryl-[acp]-methyl-ester:NADP+ oxidoreductase (EC 1.1.1.100), encoded by BL0512.
- H(+) + NADPH + 3-Ketopimeloyl-[acp] methyl ester <=> NADP(+) + 3-Hydroxypimeloyl-[acp] methyl ester in the intracellular. 3-hydroxypimeloyl-[acp]-methyl-ester:NADP+ oxidoreductase (EC 1.1.1.100), encoded by BL0512.